Phosphatidylethanolamine Biosynthesis PE(22:5(4Z,7Z,10Z,13Z,16Z)/16:1(9Z)) (SMP0167107)

Organism: Rattus norvegicus
Category: Metabolite Pathway / Metabolic
Propagated by homology from SMP0015755

Summary:
Phosphatidylethanolamines (PE) are a class of phospholipids that incorporate a phosphoric acid headgroup into a diacylglycerol backbone. They are the second most abundant phospholipid in eukaryotic cell membranes, and contrary to phosphatidylcholine, it is concentrated with phosphatidylserine in the cell membrane's inner leaflet. In Homo sapiens, there exist two phosphatidylethanolamine biosynthesis pathways. In the visualization, all enzymes that are dark green in colour are membrane-localized. The first pathway synthesizes phosphatidylethanolamine from ethanolamine via the Kennedy pathway. First, the cytosol-localized enzyme choline/ethanolamine kinase catalyzes the conversion of choline into phosphocholine. Second, choline-phosphate cytidylyltransferase, localized to the endoplasmic reticulum membrane, catalyzes the conversion of phosphocholine to CDP-choline. Last, choline/ethanolaminephosphotransferase catalyzes phosphatidylcholine biosynthesis from CDP-choline. It requires either magnesium or manganese ions as cofactors. Phosphatidylethanolamine is also synthesized from phosphatidylserine at the mitochondrial inner membrane by phosphatidylserine decarboxylase. Phosphatidylserine, itself, is synthesized using a base-exchange reaction with phosphatidylcholine. This reaction is catalyzed by phosphatidylserine synthase which is located in the endoplasmic reticulum membrane.

References:
PMID 15057822, PMID 15632090, PMID 22673903